A KEGG organism pathway
Organism: Shewanella baltica OS223 (Prokaryotes > Bacteria > other Gammaproteobacteria > Shewanella)
Projected from a reference pathway through KEGG orthologs, so not all of it need apply to this organism.

[Reactions]
  5-Aminopentanoate <=> 5-Oxopentanoate. 5-Aminopentanoate + 2-Oxoglutarate <=> 5-Oxopentanoate + L-Glutamate (R02274, EC 2.6.1.48). Catalysed by 4-aminobutyrate aminotransferase / (S)-3-amino-2-methylpropionate transaminase / 5-aminovalerate transaminase: Sbal223_3186.
  5-Oxopentanoate <=> Glutarate. 5-Oxopentanoate + NAD+ + H2O <=> Glutarate + NADH + H+ (R02401, EC 1.2.1.20). Catalysed by succinate-semialdehyde dehydrogenase / glutarate-semialdehyde dehydrogenase: Sbal223_3187, Sbal223_1006.
  Crotonoyl-CoA => (S)-3-Hydroxybutanoyl-CoA. (S)-3-Hydroxybutanoyl-CoA <=> Crotonoyl-CoA + H2O (R03026, EC 4.2.1.17). Catalysed by 3-hydroxyacyl-CoA dehydrogenase / enoyl-CoA hydratase / 3-hydroxybutyryl-CoA epimerase: Sbal223_1598; 3-hydroxyacyl-CoA dehydrogenase / enoyl-CoA hydratase / 3-hydroxybutyryl-CoA epimerase / enoyl-CoA isomerase: Sbal223_0020.
  (S)-3-Hydroxybutanoyl-CoA <=> Acetoacetyl-CoA. (S)-3-Hydroxybutanoyl-CoA + NAD+ <=> Acetoacetyl-CoA + NADH + H+ (R01975, EC 1.1.1.35). Catalysed by 3-hydroxyacyl-CoA dehydrogenase / enoyl-CoA hydratase / 3-hydroxybutyryl-CoA epimerase: Sbal223_1598; 3-hydroxyacyl-CoA dehydrogenase / enoyl-CoA hydratase / 3-hydroxybutyryl-CoA epimerase / enoyl-CoA isomerase: Sbal223_0020.
  Acetoacetyl-CoA => Acetyl-CoA. 2 Acetyl-CoA <=> CoA + Acetoacetyl-CoA (R00238, EC 2.3.1.9). Catalysed by acetyl-CoA C-acetyltransferase: Sbal223_2856.
  [Dihydrolipoyllysine-residue succinyltransferase] S-glutaryldihydrolipoyllysine => Glutaryl-CoA. Glutaryl-CoA + Enzyme N6-(dihydrolipoyl)lysine <=> CoA + [Dihydrolipoyllysine-residue succinyltransferase] S-glutaryldihydrolipoyllysine (R02571, EC 2.3.1.61). Catalysed by 2-oxoglutarate dehydrogenase E2 component (dihydrolipoamide succinyltransferase): Sbal223_1837.
  Enzyme N6-(dihydrolipoyl)lysine => Enzyme N6-(lipoyl)lysine. Enzyme N6-(dihydrolipoyl)lysine + NAD+ <=> Enzyme N6-(lipoyl)lysine + NADH + H+ (R07618, EC 1.8.1.4). Catalysed by dihydrolipoyl dehydrogenase: Sbal223_3854.

Name of this pathway: Lysine degradation - Shewanella baltica OS223
KEGG pathway sbp00310
Class: Metabolism > Amino acid metabolism
